Cardiolipin Biosynthesis CL(10:0/a-15:0/i-17:0/25:0) (SMP0179827)

Organism: Homo sapiens
Category: Metabolite Pathway / Metabolic

Summary:
Cardiolipin (CL) is an important component of the inner mitochondrial membrane where it constitutes about 20% of the total lipid composition. It is essential for the optimal function of numerous enzymes that are involved in mitochondrial energy metabolism (Wikipedia). Cardiolipin biosynthesis occurs mainly in the mitochondria, but there also exists an alternative synthesis route for CDP-diacylglycerol that takes place in the endoplasmic reticulum. This second route may supplement this pathway. All membrane-localized enzymes are coloured dark green in the image. First, dihydroxyacetone phosphate (or glycerone phosphate) from glycolysis is used by the cytosolic enzyme glycerol-3-phosphate dehydrogenase [NAD(+)] to synthesize sn-glycerol 3-phosphate. Second, the mitochondrial outer membrane enzyme glycerol-3-phosphate acyltransferase esterifies an acyl-group to the sn-1 position of sn-glycerol 3-phosphate to form 1-acyl-sn-glycerol 3-phosphate (lysophosphatidic acid or LPA). Third, the enzyme 1-acyl-sn-glycerol-3-phosphate acyltransferase converts LPA into phosphatidic acid (PA or 1,2-diacyl-sn-glycerol 3-phosphate) by esterifying an acyl-group to the sn-2 position of the glycerol backbone. PA is then transferred to the inner mitochondrial membrane to continue cardiolipin synthesis. Fourth, magnesium-dependent phosphatidate cytidylyltransferase catalyzes the conversion of PA into CDP-diacylglycerol. Fifth, CDP-diacylglycerol--glycerol-3-phosphate 3-phosphatidyltransferase synthesizes phosphatidylglycerophosphate (PGP). Sixth, phosphatidylglycerophosphatase and protein-tyrosine phosphatase dephosphorylates PGP to form phosphatidylglycerol (PG). Last, cardiolipin synthase catalyzes the synthesis of cardiolipin by transferring a phosphatidyl group from a second CDP-diacylglycerol to PG. It requires a divalent metal cation cofactor.

References:
PMID 16678169, PMID 21173190, PMID 22409430, PMID 18238778, PMID 24549054, PMID 7772607, PMID 14702039, PMID 17974005